modelseed (mishakula-group/BioEMMA_article): Thiamine metabolism
Organism: an organism or community that the file does not name
9 reactions and 7 genes.
The model file names no subsystems; reactions are grouped by the subsystem or pathway that their identifiers have in BiGG, VMH, KEGG or MetaCyc, so a group may be only a fragment of its pathway.

1. ATP:4-amino-5-hydroxymethyl-2-methylpyrimidine 5-phosphotransferase (rxn02484_c0), EC 2.7.1.49
   ATP + Toxopyrimidine → ADP + H+ + 4-Amino-5-phosphomethyl-2-methylpyrimidine  (cytosol)
   Genes: BJKHBEAE_02576

2. ATP:4-amino-2-methyl-5-phosphomethylpyrimidine phosphotransferase (rxn03108_c0), EC 2.7.4.7
   ATP + H+ + 4-Amino-5-phosphomethyl-2-methylpyrimidine → ADP + 4-Amino-2-methyl-5-diphosphomethylpyrimidine  (cytosol)
   Genes: BJKHBEAE_02576

3. 2-methyl-4-amino-5-hydroxymethylpyrimidine-diphosphate:4-methyl-5-(2-phosphoethyl)-thiazole 2-methyl-4-aminopyridine-5-methenyltransferase (rxn02305_c0), EC 2.5.1.3
   4-Methyl-5--2-phosphoethyl-thiazole + 4-Amino-2-methyl-5-diphosphomethylpyrimidine → PPi + Thiamine phosphate  (cytosol)
   Genes: BJKHBEAE_04064

4. ATP:thiamin-phosphate phosphotransferase (rxn00438_c0), EC 2.7.4.16
   ATP + H+ + Thiamine phosphate → ADP + TPP  (cytosol)
   Genes: BJKHBEAE_02483

5. thiamine-phosphate diphosphorylase (rxn23042_c0), EC 2.5.1.3
   2 H+ + 4-Amino-2-methyl-5-diphosphomethylpyrimidine + 2-(2-Carboxy-4-methylthiazol-5-yl)ethyl phosphate → CO2 + PPi + Thiamine phosphate  (cytosol)
   Genes: BJKHBEAE_04064

6. thiC (gene name) (rxn20643_c0), EC 4.1.99.17
   S-Adenosyl-L-methionine + AIR ⇌ Formate + L-Methionine + H+ + CO + 4-Amino-5-phosphomethyl-2-methylpyrimidine + 5'-Deoxyadenosine  (cytosol)
   Genes: BJKHBEAE_04065

7. 1-Deoxy-D-xylulose-5-phosphate pyruvate-lyase (carboxylating) (rxn03909_c0), EC 2.2.1.7
   Pyruvate + H+ + Glyceraldehyde3-phosphate → CO2 + 1-deoxy-D-xylulose5-phosphate  (cytosol)
   Genes: BJKHBEAE_02486

8. ATP:4-methyl-5-(2-hydroxyethyl)-thiazole 2-phosphotransferase (rxn03075_c0), EC 2.7.1.50
   ATP + 4-Methyl-5--2-hydroxyethyl-thiazole → ADP + H+ + 4-Methyl-5--2-phosphoethyl-thiazole  (cytosol)
   Genes: BJKHBEAE_02577

9. ATP:thiamine phosphotransferase (rxn01538_c0), EC 2.7.1.89
   ATP + Thiamin → ADP + H+ + Thiamine phosphate  (cytosol)
   Genes: BJKHBEAE_01379